One subsystem of 2702.466 (emmamglass/bacterialvaginosis_interactions), a genome-scale metabolic model of Gardnerella vaginalis: 3 reactions and 5 genes.
The model file names no subsystems; reactions are grouped by the subsystem or pathway that their identifiers have in BiGG, VMH, KEGG or MetaCyc, so a group may be only a fragment of its pathway.
The model names genes by KEGG entries, such as blo:BL1356. These are probably homologs, not this organism's own genes.

reaction | equation | compartment | EC | gene rule | PMID
Udp-N-Acetylmuramoyl-L-Alanyl-D-Glutamate:(L)-Meso-2,6-Diaminoheptanedioate Gamma-Ligase (Adp-Forming) | meso-2,6-Diaminopimelate + UDP-N-acetylmuramoyl-L-alanyl-D-glutamate + ATP → UDP-N-acetylmuramoyl-L-alanyl-D-gamma-glutamyl-meso-2-6-diaminopimelate + ADP + Phosphate + H+ | cytosol | 6.3.2.13 | blo:BL1356 or pacd:EGX94_09825 or mthm:FZP57_05255 | -
UDP-N-acetylmuramoyl-L-alanyl-D-glutamyl-meso-2,6-diaminopimeloyl-D-alanyl-D-alanine synthetase | ATP + Ala-Ala + UDP-N-acetylmuramoyl-L-alanyl-D-gamma-glutamyl-meso-2-6-diaminopimelate ⇌ ADP + UDP-N-acetylmuramoyl-L-alanyl-D-glutamyl-6-carboxy-L-lysyl-D-alanyl- D-alanine + Phosphate + H+ | cytosol | 6.3.2.10, 6.3.2.15 | gvh:HMPREF9231_1087 | -
N-Succinyl-LL-2,6-diaminoheptanedioate amidohydrolase | N-Succinyl-L-2,6-diaminopimelate + H2O ⇌ LL-2,6-Diaminopimelate + Succinate | cytosol | 3.5.1.18 | sgo:SGO_0459 | -

Subsystem: Lysine biosynthesis